Jerby2010_Liver_Metabolism (synthetichealth/synthea): NAD Metabolism
Organism: Homo sapiens
19 reactions and 14 genes.

1. nicotinate-nucleotide diphosphorylase (carboxylating) (NNDPR), EC 2.4.2.19
   2 H+ + 5-Phospho-alpha-D-ribose 1-diphosphate + Quinolinate => CO2 + Nicotinate D-ribonucleotide + Diphosphate  (cytoplasm)
   Genes: QPRT

2. nicotinate-nucleotide adenylyltransferase (NNATr), EC 2.7.7.1, 2.7.7.18
   ATP + H+ + Nicotinate D-ribonucleotide <=> Deamino-NAD+ + Diphosphate  (cytoplasm)
   Genes: (NMNAT3) or (NMNAT2) or (NMNAT2)

3. NAD synthase (glutamine-hydrolysing) (NADS2), EC 6.3.5.1
   ATP + Deamino-NAD+ + L-Glutamine + H2O => AMP + L-Glutamate + H+ + Nicotinamide adenine dinucleotide + Diphosphate  (cytoplasm)
   Genes: NADSYN1

4. Deaminido NAD diphosphatase (DNADDP), EC 3.6.1.22, 3.6.1.9
   Deamino-NAD+ + H2O => AMP + 2 H+ + Nicotinate D-ribonucleotide  (cytoplasm)
   Genes: (ENPP1) or (ENPP3) or (ENPP2)

5. 5'-nucleotidase (NT5C), EC 3.1.3.-, 3.1.3.5
   H2O + Nicotinate D-ribonucleotide => Nicotinate D-ribonucleoside + Phosphate  (cytoplasm)
   Genes: NT5C2

6. Nicotinate D-ribonucleotide synthase (ATP) (NICRNS), EC 2.7.1.173
   ATP + Nicotinate D-ribonucleoside => ADP + H+ + Nicotinate D-ribonucleotide  (cytoplasm)

7. nicotinate-nucleotide adenylyltransferase (NNAT)
   ATP + H+ + Nicotinate D-ribonucleotide => Deamino-NAD+ + Diphosphate  (cytoplasm)
   Genes: (ENPP1) or (ENPP3) or (ENPP2)

8. nicotinate-nucleotide adenylyltransferase (NNATn), EC 2.7.7.1, 2.7.7.18
   ATP + H+ + Nicotinate D-ribonucleotide => Deamino-NAD+ + Diphosphate  (nucleus)
   Genes: NMNAT1

9. purine-nucleoside phosphorylase (PNP), EC 2.4.2, 2.4.2.1
   Phosphate + N-Ribosylnicotinamide <=> H+ + Nicotinamide + alpha-D-Ribose 1-phosphate  (cytoplasm)
   Genes: PNP

10. NMN synthetase (NMNS), EC 2.4.2.12
   H+ + Nicotinamide + 5-Phospho-alpha-D-ribose 1-diphosphate => NMN + Diphosphate  (cytoplasm)

11. nicotinamide-nucleotide adenylyltransferase (NMNATr)
   ATP + H+ + NMN <=> Nicotinamide adenine dinucleotide + Diphosphate  (cytoplasm)
   Genes: (NMNAT3) or (NMNAT2) or (NMNAT2)

12. Nicotinamide N-methyltransferase (NNMT), EC 2.1.1.1
   S-Adenosyl-L-methionine + Nicotinamide => 1-Methylnicotinamide + S-Adenosyl-L-homocysteine  (cytoplasm)
   Genes: NNMT

13. nucleotide phosphatase (NP1), EC 2.4.2.1
   H+ + Nicotinate + alpha-D-Ribose 1-phosphate => Nicotinate D-ribonucleoside + Phosphate  (cytoplasm)
   Genes: PNP

14. NAD nucleosidase (NADN), EC 3.2.2.5, 3.2.2.6, 3.5.1.-
   H2O + Nicotinamide adenine dinucleotide => ADPribose + H+ + Nicotinamide  (cytoplasm)

15. ribosylnicotinamide kinase (RNMK), EC 2.7.1.22
   ATP + N-Ribosylnicotinamide => ADP + H+ + NMN  (cytoplasm)
   Genes: NMRK1

16. NADP nucleosidase,extracellular (NADPNe), EC 3.2.2.6
   H2O + Nicotinamide adenine dinucleotide phosphate => ADPribose 2'-phosphate + H+ + Nicotinamide  (extracellular)
   Genes: CD38

17. NAD nucleosidase,extracellular (NADNe), EC 3.2.2.5, 3.2.2.6, 3.5.1.-
   H2O + Nicotinamide adenine dinucleotide => ADPribose + H+ + Nicotinamide  (extracellular)
   Genes: CD38

18. nicotinamide-nucleotide adenylyltransferase (NMNATn), EC 2.7.7.1, 2.7.7.18
   ATP + H+ + NMN => Nicotinamide adenine dinucleotide + Diphosphate  (nucleus)
   Genes: NMNAT1

19. NAD(P) transhydrogenase (THD1m), EC 1.6.1.2, 1.6.1.5
   H+ [cytoplasm] + Nicotinamide adenine dinucleotide - reduced [mitochondrion] + Nicotinamide adenine dinucleotide phosphate [mitochondrion] <=> H+ [mitochondrion] + Nicotinamide adenine dinucleotide [mitochondrion] + Nicotinamide adenine dinucleotide phosphate - reduced [mitochondrion]
   Genes: (NNT) or (NNT)

Genes: QPRT, NMNAT1, NADSYN1, PNP, NMNAT3, NMNAT2, NNMT, NT5C2, NMRK1, CD38, ENPP1, ENPP3, ENPP2, NNT